One subsystem of AGORA2 Carnobacterium maltaromaticum DSM 20342, a genome-scale metabolic model of Carnobacterium maltaromaticum DSM 20342, version 2.01: 3 reactions and 4 genes.

1. Superoxide Dismutase, EC 1.15.1.1
   2 H+ + 2 superoxide => Hydrogen peroxide + O2  (cytosol)
   Genes: BR77_RS01355

2. hydrogen peroxide reductase (thioredoxin), EC 1.11.1.7
   Hydrogen peroxide + Reduced thioredoxin => 2 H2O + Oxidized thioredoxin  (cytosol)
   Genes: BR77_RS16485 or BR77_RS00745

3. Hydrogen-Peroxide:Hydrogen-Peroxide Oxidoreductase Ec:1.11.1.6
   2 Hydrogen peroxide => 2 H2O + O2  (cytosol)
   Genes: BR77_RS12945

Genes: BR77_RS01355, BR77_RS16485, BR77_RS00745, BR77_RS12945

Subsystem: ROS detoxification